15070 (SBRG/Pseudomonas_putida_GEMs): Fatty Acid Metabolism
Organism: an organism or community that the file does not name
140 reactions and 13 genes.
The model file names no subsystems; reactions are grouped by the subsystem or pathway that their identifiers have in BiGG, VMH, KEGG or MetaCyc, so a group may be only a fragment of its pathway.

1. acyl CoA dehydrogenase acyl CoA dehydrogenase oleicyl CoA C181d9, EC 1.3.99.2
   FAD + Octadecenoyl-CoA (n-C18:1CoA) <-> FADH2 + Trans cis octadeca 2 9 dienoyl CoA  (cytosol)
   Genes: PP_1893

2. 3 hydroxyacyl CoA dehydratase 3 hydroxy 9Z octadecenyl CoA, EC 4.2.1.17
   S 3 hydroxy 9Z octadecenyl CoA <-> H2O + Trans cis octadeca 2 9 dienoyl CoA  (cytosol)
   Genes: PP_2136 or PP_2217

3. 3 hydroxyacyl CoA dehydratase 3 hydroxy 11Z octadecenyl CoA, EC 4.2.1.17
   3 hydroxy 11Z octadecenyl CoA <-> H2O + Trans cis octadeca 2 11 dienoyl CoA  (cytosol)
   Genes: PP_2136 or PP_2217

4. acyl CoA dehydrogenase vaccenyl CoA, EC 1.3.99.2
   FAD + Vaccenyl coenzyme A <-> FADH2 + Trans cis octadeca 2 11 dienoyl CoA  (cytosol)
   Genes: PP_1893

5. 3 hydroxyacyl CoA dehydratase 3 hydroxy 9Z hexadecenyl CoA, EC 4.2.1.17
   S 3 hydroxy 9Z hexadecenyl CoA <-> H2O + (E)-hexadec-2-enoyl-CoA  (cytosol)
   Genes: PP_2136 or PP_2217

6. acyl CoA dehydrogenase cis hexadec 9 enoyl CoA, EC 1.3.99.2
   FAD + Hexadecenoyl-CoA (n-C16:1CoA) <-> FADH2 + (E)-hexadec-2-enoyl-CoA  (cytosol)
   Genes: PP_1893

7. 3 hydroxyacyl CoA dehydratase 3 hydroxy 7Z tetradecenyl CoA, EC 4.2.1.17
   S 3 hydroxy 7Z tetradecenyl CoA <-> H2O + Trans cis tetradeca 2 7 dienoyl CoA  (cytosol)
   Genes: PP_2136 or PP_2217

8. acyl CoA dehydrogenase cis tetradec 7 enoyl CoA, EC 1.3.99.2
   FAD + Tetradecenoyl-CoA (n-C14:1CoA) <-> FADH2 + Trans cis tetradeca 2 7 dienoyl CoA  (cytosol)
   Genes: PP_1893

9. 3 hydroxyacyl CoA dehydratase 3 hydroxy 5Z dodedecenyl CoA, EC 4.2.1.17
   S 3 hydroxy 5Z dodedecenyl CoA <-> Trans cis dodedeca 2 5 dienoyl CoA + H2O  (cytosol)
   Genes: PP_2136 or PP_2217

10. acyl CoA dehydrogenase cis dodedec 5 enoyl CoA C121d5, EC 1.3.99.2
   Cis dodedec 5 enoyl CoA + FAD <-> Trans cis dodedeca 2 5 dienoyl CoA + FADH2  (cytosol)
   Genes: PP_1893

11. 3 hydroxyacyl CoA dehydratase 3 hydroxy 7Z hexadecenyl CoA, EC 4.2.1.17
   S 3 hydroxy 7Z hexadecenyl CoA <-> H2O + Trans cis hexadeca 2 7 dienoyl CoA  (cytosol)
   Genes: PP_2136 or PP_2217

12. acyl CoA dehydrogenase cis hexadec 7 enoyl CoA, EC 1.3.99.2
   FAD + Cis hexadec 7 enoyl CoA <-> FADH2 + Trans cis hexadeca 2 7 dienoyl CoA  (cytosol)
   Genes: PP_1893

13. 3 hydroxyacyl CoA dehydratase 3 hydroxy 5Z tetradecenyl CoA, EC 4.2.1.17
   3-hydroxy-(5Z)-dodecenoyl-CoA <-> H2O + Trans cis tetradeca 2 5 dienoyl CoA  (cytosol)
   Genes: PP_2136 or PP_2217

14. acyl CoA dehydrogenase cis tetradec 5 enoyl CoA, EC 1.3.99.2
   FAD + Cis tetradec 5 enoyl CoATetradecenoyl CoA n C141d5CoA <-> FADH2 + Trans cis tetradeca 2 5 dienoyl CoA  (cytosol)
   Genes: PP_1893

15. 3 hydroxyacyl CoA dehydratase 3 hydroxy 6Z octadecenyl CoA, EC 4.2.1.17
   S 3 hydroxy 6Z octadecenyl CoA <-> H2O + Trans cis octadeca 2 6 dienoyl CoA  (cytosol)
   Genes: PP_2136 or PP_2217

16. acyl CoA dehydrogenase petroselenyl CoA, EC 1.3.99.2
   FAD + Petroselenic coenzyme A <-> FADH2 + Trans cis octadeca 2 6 dienoyl CoA  (cytosol)
   Genes: PP_1893

17. 3 hydroxyacyl CoA dehydratase 3 hydroxy 4Z hexadecenyl CoA, EC 4.2.1.17
   S 3 hydroxy 4Z hexadecenyl CoA <-> H2O + Trans cis hexadeca 2 4 dienoyl CoA  (cytosol)
   Genes: PP_2136 or PP_2217

18. acyl CoA dehydrogenase cis hexadec 4 enoyl CoA, EC 1.3.99.2
   FAD + Cis hexadec 4 enoyl CoA <-> FADH2 + Trans cis hexadeca 2 4 dienoyl CoA  (cytosol)
   Genes: PP_1893

19. 3 hydroxyacyl CoA dehydratase 3 hydroxy 9Z 12Z octadec dienyl CoA, EC 4.2.1.17
   S 3 hydroxy 9Z 12Z octadecedienyl CoA <-> H2O + Trans cis cis octadeca 2 9 12 trienoyl CoA  (cytosol)
   Genes: PP_2136 or PP_2217

20. acyl CoA dehydrogenase linoleic coenzyme A, EC 1.3.99.2
   FAD + Linoleic coenzyme A <-> FADH2 + Trans cis cis octadeca 2 9 12 trienoyl CoA  (cytosol)
   Genes: PP_1893

21. 3 hydroxyacyl CoA dehydratase 3 hydroxy 7Z 10Z hexadec dienyl CoA, EC 4.2.1.17
   3-hydroxy-(7Z,10Z)-hexadecadienoyl-CoA <-> H2O + Trans cis cis hexadeca 2 7 10 trienoyl CoA  (cytosol)
   Genes: PP_2136 or PP_2217

22. acyl CoA dehydrogenase cis cis hexadec 7 10 dienoyl CoA, EC 1.3.99.2
   FAD + Cis cis hexadec 7 10 dienoyl CoA <-> FADH2 + Trans cis cis hexadeca 2 7 10 trienoyl CoA  (cytosol)
   Genes: PP_1893

23. 3 hydroxyacyl CoA dehydratase 3 hydroxy 5Z 8Z tetradec dienyl CoA, EC 4.2.1.17
   S 3 hydroxy 5Z 8Z tetradecedienyl CoA <-> H2O + Trans cis cis tetradec 2 5 8 trienoyl CoA  (cytosol)
   Genes: PP_2136 or PP_2217

24. acyl CoA dehydrogenase cis cis tetradec 5 8 dienoyl CoA, EC 1.3.99.2
   FAD + Cis cis tetradec 5 8 dienoyl CoA <-> FADH2 + Trans cis cis tetradec 2 5 8 trienoyl CoA  (cytosol)
   Genes: PP_1893

25. 3 hydroxyacyl CoA dehydratase 3 hydroxy 6Z dodedecenyl CoA, EC 4.2.1.17
   S 3 hydroxy 6Z dodedecenyl CoA <-> Trans cis dodedec 2 6 dienoyl CoA + H2O  (cytosol)
   Genes: PP_2136 or PP_2217

26. 3 hydroxyacyl CoA dehydratase 3 hydroxy 4Z decenyl CoA, EC 4.2.1.17
   3 Hydroxy 4Z decenoyl CoA <-> 2 trans 4 cis decadienoyl CoA + H2O  (cytosol)
   Genes: PP_2136 or PP_2217

27. 2 4 dienoyl CoA reductase, EC 1.3.1.34
   2 trans 4 cis decadienoyl CoA + H+ + NADPH -> Trans-Dec-2-enoyl-CoA + NADP+  (cytosol)
   Genes: PP_2008

28. acyl CoA dehydrogenase 4 cis decenoyl CoA, EC 1.3.99.2
   4 cis decenoyl CoA + FAD <-> 2 trans 4 cis decadienoyl CoA + FADH2  (cytosol)
   Genes: PP_1893

29. fatty acid CoA ligase dodecanoate, EC 6.2.1.3
   ATP + CoA + Dodecanoate (n-C12:0) -> AMP + Dodecanoyl-CoA (n-C12:0CoA) + Diphosphate  (cytosol)
   Genes: PP_4549 or PP_4550

30. fatty acid CoA ligase tetradecenoate, EC 6.2.1.3
   ATP + CoA + Tetradecenoate (n-C14:1) -> AMP + Diphosphate + Tetradecenoyl-CoA (n-C14:1CoA)  (cytosol)
   Genes: PP_4549 or PP_4550

31. fatty acid CoA ligase octadecenoate transport via vectoral Co A coupling, EC 6.2.1.3
   ATP [cytosol] + CoA [cytosol] + H+ [compartment p] + Vaccenic acid [compartment p] -> AMP [cytosol] + H+ [cytosol] + Diphosphate [cytosol] + Vaccenyl coenzyme A [cytosol]
   Genes: PP_4549 or PP_4550 or PP_2213

32. fatty acid CoA thioesterase vaccenic acic
   H2O + Vaccenyl coenzyme A -> CoA + H+ + Vaccenic acid  (cytosol)
   Genes: PP_4762

33. fatty acid CoA ligase petroselenic acid transport via vectoral Co A coupling, EC 6.2.1.3
   ATP [cytosol] + CoA [cytosol] + H+ [compartment p] + Petroselaidic acid [compartment p] -> AMP [cytosol] + H+ [cytosol] + Diphosphate [cytosol] + Petroselenic coenzyme A [cytosol]
   Genes: PP_4549 or PP_4550 or PP_2213

34. fatty acid CoA ligase linoleic acid transport via vectoral Co A coupling, EC 6.2.1.3
   ATP [cytosol] + CoA [cytosol] + H+ [compartment p] + Linoleic acid (all cis C18:2) n-6 [compartment p] -> AMP [cytosol] + H+ [cytosol] + Linoleic coenzyme A [cytosol] + Diphosphate [cytosol]
   Genes: PP_4549 or PP_4550 or PP_2213

35. fatty acid CoA thioesterase linoleic acid, EC 3.1.2, 3.1.2.2
   H2O + Linoleic coenzyme A -> CoA + H+ + Linoleic acid (all cis C18:2) n-6  (cytosol)
   Genes: PP_4762

36. fatty acid CoA ligase hexanoate, EC 6.2.1.3
   ATP + CoA + Hexanoate (n-C6:0) -> AMP + Hexanoyl-CoA (n-C6:0CoA) + Diphosphate  (cytosol)
   Genes: PP_4549 or PP_4550

37. fatty acid CoA ligase heptanoate transport via vectoral Co A coupling, EC 6.2.1.3
   ATP [cytosol] + CoA [cytosol] + H+ [compartment p] + Heptanoate [compartment p] -> AMP [cytosol] + H+ [cytosol] + Heptanoyl-COA [cytosol] + Diphosphate [cytosol]
   Genes: PP_2213 or PP_4549 or PP_4550

38. acyl CoA dehydrogenase heptanoyl CoA, EC 1.3.99.2
   FAD + Heptanoyl-COA <-> FADH2 + Hep 2 enoyl CoA  (cytosol)
   Genes: PP_1893

39. 3 hydroxyacyl CoA dehydratase 3 hydroxyheptanoyl CoA, EC 4.2.1.17
   H2O + Hep 2 enoyl CoA <-> 3 Hydroxyheptanoyl CoA  (cytosol)
   Genes: PP_2136 or PP_2217

40. 3 hydroxyacyl CoA dehydrogenase 3 oxoheptaryl CoA, EC 1.1.1.35
   3 Hydroxyheptanoyl CoA + NAD+ -> 3 oxoheptanoyl CoA + H+ + NADH  (cytosol)
   Genes: PP_2136 or PP_2214

41. acetyl CoA C acyltransferase 3 oxoheptaryl CoA, EC 2.3.1.16
   3 oxoheptanoyl CoA + CoA -> Acetyl-CoA + Pentanoyl-CoA  (cytosol)
   Genes: PP_2137 or PP_2215

42. fatty acid CoA thioesterase pentanoate
   H2O + Pentanoyl-CoA -> CoA + H+ + Pentanoate  (cytosol)
   Genes: PP_4762

43. fatty acid CoA ligase pentanoate, EC 6.2.1.3
   ATP + CoA + Pentanoate -> AMP + Diphosphate + Pentanoyl-CoA  (cytosol)
   Genes: PP_4549 or PP_4550

44. fatty acid CoA thioesterase heptanoate
   H2O + Heptanoyl-COA -> CoA + H+ + Heptanoate  (cytosol)
   Genes: PP_4762

45. fatty acid CoA ligase heptanoate, EC 6.2.1.3
   ATP + CoA + Heptanoate -> AMP + Heptanoyl-COA + Diphosphate  (cytosol)
   Genes: PP_4549 or PP_4550

46. fatty acid CoA ligase nonanoic acid transport via vectoral Co A coupling, EC 6.2.1.3
   ATP [cytosol] + CoA [cytosol] + H+ [compartment p] + Nonanoate [compartment p] -> AMP [cytosol] + H+ [cytosol] + Nonanoyl CoA [cytosol] + Diphosphate [cytosol]
   Genes: PP_2213 or PP_4549 or PP_4550

47. acyl CoA dehydrogenase nonanoyl CoA, EC 1.3.99.2
   FAD + Nonanoyl CoA <-> FADH2 + Nona 2 enoyl CoA  (cytosol)
   Genes: PP_1893

48. 3 hydroxyacyl CoA dehydratase 3 hydroxynonanoyl CoA, EC 4.2.1.17
   H2O + Nona 2 enoyl CoA <-> 3 Hydroxynonanoyl CoA  (cytosol)
   Genes: PP_2217 or PP_2136

49. 3 hydroxyacyl CoA dehydrogenase 3 oxononaryl CoA, EC 1.1.1.35
   3 Hydroxynonanoyl CoA + NAD+ -> 3 Oxononanoyl CoA + H+ + NADH  (cytosol)
   Genes: PP_2136 or PP_2214

50. acetyl CoA C acyltransferase 3 oxononaryl CoA, EC 2.3.1.16
   3 Oxononanoyl CoA + CoA -> Acetyl-CoA + Heptanoyl-COA  (cytosol)
   Genes: PP_2137 or PP_2215

51. fatty acid CoA thioesterase nonanoate
   H2O + Nonanoyl CoA -> CoA + H+ + Nonanoate  (cytosol)
   Genes: PP_4762

52. fatty acid CoA ligase nonanoic acid, EC 6.2.1.3
   ATP + CoA + Nonanoate -> AMP + Nonanoyl CoA + Diphosphate  (cytosol)
   Genes: PP_4549 or PP_4550

53. fatty acid CoA ligase Phenyl decanoate transport via vectoral Co A coupling, EC 6.2.1.3
   ATP [cytosol] + CoA [cytosol] + H+ [compartment p] + 10 Phenyldecanoic acid [compartment p] -> AMP [cytosol] + H+ [cytosol] + Phenyl Decanoyl CoA Phe C100CoA [cytosol] + Diphosphate [cytosol]
   Genes: PP_4549 or PP_4550 or PP_2213

54. acyl CoA dehydrogenase Phenyldecanoyl CoA, EC 1.3.99.2
   FAD + Phenyl Decanoyl CoA Phe C100CoA <-> FADH2 + Phenyl deca 2 enoyl CoA  (cytosol)
   Genes: PP_1893 or PP_0368

55. 3 hydroxyacyl CoA dehydratase 3 hydroxyphenyldecanoyl CoA, EC 4.2.1.17
   H2O + Phenyl deca 2 enoyl CoA <-> 3 Hydroxyphenyldecanoyl CoA  (cytosol)
   Genes: PP_2136 or PP_2217

56. 3 hydroxyacyl CoA dehydrogenase 3 oxophenydecanoyl CoA, EC 1.1.1.35
   3 Hydroxyphenyldecanoyl CoA + NAD+ -> 3 Oxophenyldecanoyl CoA + H+ + NADH  (cytosol)
   Genes: PP_2136

57. acetyl CoA C acyltransferase 3 oxophenyldecanoyl CoA, EC 2.3.1.16
   3 Oxophenyldecanoyl CoA + CoA -> Acetyl-CoA + Phenyl Octanoyl CoA Phe C80CoA  (cytosol)
   Genes: PP_2137

58. acyl CoA dehydrogenase Phenyloctanoyl CoA, EC 1.3.99.2
   FAD + Phenyl Octanoyl CoA Phe C80CoA <-> FADH2 + Phenyl octa 2 enoyl CoA  (cytosol)
   Genes: PP_1893 or PP_0368

59. 3 hydroxyacyl CoA dehydratase 3 hydroxyphenyloctanoyl CoA, EC 4.2.1.17
   H2O + Phenyl octa 2 enoyl CoA <-> 3 Hydroxyphenyloctanoyl CoA  (cytosol)
   Genes: PP_2217 or PP_2136

60. 3 hydroxyacyl CoA dehydrogenase 3 oxophenyoctanoyl CoA, EC 1.1.1.35
   3 Hydroxyphenyloctanoyl CoA + NAD+ -> 3 Oxophenyloctanoyl CoA + H+ + NADH  (cytosol)
   Genes: PP_2136

61. acetyl CoA C acyltransferase 3 oxophenyloctanoyl CoA, EC 2.3.1.16
   3 Oxophenyloctanoyl CoA + CoA -> Acetyl-CoA + Phenyl Hexanoyl CoA Phe C160CoA  (cytosol)
   Genes: PP_2137

62. acyl CoA dehydrogenase Phenylhexanoyl CoA, EC 1.3.99.2
   FAD + Phenyl Hexanoyl CoA Phe C160CoA <-> FADH2 + Phenyl hexa 2 enoyl CoA  (cytosol)
   Genes: PP_1893 or PP_0368

63. 3 hydroxyacyl CoA dehydratase 3 hydroxyphenylhexanoyl CoA, EC 4.2.1.17
   H2O + Phenyl hexa 2 enoyl CoA <-> 3 Hydroxyphenylhexanoyl CoA  (cytosol)
   Genes: PP_2217 or PP_2136

64. 3 hydroxyacyl CoA dehydrogenase 3 oxophenyhexanoyl CoA, EC 1.1.1.35
   3 Hydroxyphenylhexanoyl CoA + NAD+ -> 3 Oxophenylhexanoyl CoA + H+ + NADH  (cytosol)
   Genes: PP_2136

65. acetyl CoA C acyltransferase 3 oxophenylhexanoyl CoA, EC 2.3.1.16
   3 Oxophenylhexanoyl CoA + CoA -> Acetyl-CoA + 4 Phenyl butyryl CoA Phe C4CoA  (cytosol)
   Genes: PP_2137

66. acyl CoA dehydrogenase Phenylbutyryl CoA, EC 1.3.99.2
   FAD + 4 Phenyl butyryl CoA Phe C4CoA <-> FADH2 + 4 Phenyl but 2 enoyl CoA  (cytosol)
   Genes: PP_1893 or PP_0368

67. 3 hydroxyacyl CoA dehydratase 3 hydroxyphenylbutyryl CoA, EC 4.2.1.17
   H2O + 4 Phenyl but 2 enoyl CoA <-> 3 Hydroxyphenylbutanoyl CoA  (cytosol)
   Genes: PP_2217 or PP_2136

68. 3 hydroxyacyl CoA dehydrogenase 3 oxophenybutyryl CoA, EC 1.1.1.35
   3 Hydroxyphenylbutanoyl CoA + NAD+ -> 3 Oxophenylbutanoyl CoA + H+ + NADH  (cytosol)
   Genes: PP_2136

69. acetyl CoA C acyltransferase 3 oxophenylbutyryl CoA, EC 2.3.1.16
   3 Oxophenylbutanoyl CoA + CoA -> Acetyl-CoA + Phenylacetyl-CoA  (cytosol)
   Genes: PP_2137

70. fatty acid CoA ligase Phenyl pentanoate transport via vectoral Co A coupling, EC 6.2.1.3
   ATP [cytosol] + CoA [cytosol] + H+ [compartment p] + 5 phenylvaleric acid [compartment p] -> AMP [cytosol] + H+ [cytosol] + Diphosphate [cytosol] + Phenyl Pentanoyl CoA Phe C50CoA [cytosol]
   Genes: PP_4549 or PP_4550 or PP_2213

71. acyl CoA dehydrogenase Phenylpentanoyl CoA, EC 1.3.99.2
   FAD + Phenyl Pentanoyl CoA Phe C50CoA <-> FADH2 + Phenyl pent 2 enoyl CoA  (cytosol)
   Genes: PP_1893 or PP_0368

72. 3 hydroxyacyl CoA dehydratase 3 hydroxyphenylpentanoyl CoA, EC 4.2.1.17
   H2O + Phenyl pent 2 enoyl CoA <-> 3 Hydroxyphenylpentanoyl CoA  (cytosol)
   Genes: PP_2136 or PP_2217

73. 3 hydroxyacyl CoA dehydrogenase 3 oxophenypentanoyl CoA, EC 1.1.1.35
   3 Hydroxyphenylpentanoyl CoA + NAD+ -> 3 Oxophenylpentanoyl CoA + H+ + NADH  (cytosol)
   Genes: PP_2136

74. acetyl CoA C acyltransferase 3 oxophenylpentaoyl CoA, EC 2.3.1.16
   3 Oxophenylpentanoyl CoA + CoA -> Acetyl-CoA + 3 Phenyl propionyl CoA Phe C30 CoA  (cytosol)
   Genes: PP_2137

75. acyl CoA dehydrogenase Phenylpropionyl CoA, EC 1.3.99.2
   FAD + 3 Phenyl propionyl CoA Phe C30 CoA <-> Cinnamoyl CoA + FADH2  (cytosol)
   Genes: PP_1893 or PP_0368

76. Cinnamoyl CoA Hydrolase
   Cinnamoyl CoA + H2O -> Trans-Cinnamate + CoA + H+  (cytosol)

77. fatty acid CoA ligase Phenyl hexanoate transport via vectoral Co A coupling, EC 6.2.1.3
   ATP [cytosol] + CoA [cytosol] + H+ [compartment p] + 6 Phenylhexanoic acid [compartment p] -> AMP [cytosol] + H+ [cytosol] + Phenyl Hexanoyl CoA Phe C160CoA [cytosol] + Diphosphate [cytosol]
   Genes: PP_4549 or PP_4550 or PP_2213

78. fatty acid CoA ligase Phenyl heptanoate transport via vectoral Co A coupling, EC 6.2.1.3
   ATP [cytosol] + CoA [cytosol] + H+ [compartment p] + 7 Phenylheptanoic acid [compartment p] -> AMP [cytosol] + H+ [cytosol] + Phenyl Heptanoyl CoA Phe C70CoA [cytosol] + Diphosphate [cytosol]
   Genes: PP_4549 or PP_4550 or PP_2213

79. acyl CoA dehydrogenase Phenylheptanoyl CoA, EC 1.3.99.2
   FAD + Phenyl Heptanoyl CoA Phe C70CoA <-> FADH2 + Phenyl hepta 2 enoyl CoA  (cytosol)
   Genes: PP_1893 or PP_0368

80. 3 hydroxyacyl CoA dehydratase 3 hydroxyphenylheptanoyl CoA, EC 4.2.1.17
   H2O + Phenyl hepta 2 enoyl CoA <-> 3 Hydroxyphenylheptanoyl CoA  (cytosol)
   Genes: PP_2136 or PP_2217

81. 3 hydroxyacyl CoA dehydrogenase 3 oxophenyheptanoyl CoA, EC 1.1.1.35
   3 Hydroxyphenylheptanoyl CoA + NAD+ -> 3 Oxophenylheptanoyl CoA + H+ + NADH  (cytosol)
   Genes: PP_2136

82. acetyl CoA C acyltransferase 3 oxophenylheptanoyl CoA, EC 2.3.1.16
   3 Oxophenylheptanoyl CoA + CoA -> Acetyl-CoA + Phenyl Pentanoyl CoA Phe C50CoA  (cytosol)
   Genes: PP_2137

83. fatty acid CoA ligase Phenyl octanoate transport via vectoral Co A coupling, EC 6.2.1.3
   ATP [cytosol] + CoA [cytosol] + H+ [compartment p] + 8 Phenyloctanoic acid [compartment p] -> AMP [cytosol] + H+ [cytosol] + Phenyl Octanoyl CoA Phe C80CoA [cytosol] + Diphosphate [cytosol]
   Genes: PP_4549 or PP_4550 or PP_2213

84. fatty acid CoA ligase Phenyl nonanoate transport via vectoral Co A coupling, EC 6.2.1.3
   ATP [cytosol] + CoA [cytosol] + H+ [compartment p] + 9 Phenylnonanoic acid [compartment p] -> AMP [cytosol] + H+ [cytosol] + Phenyl nonanoyl CoA Phe C90CoA [cytosol] + Diphosphate [cytosol]
   Genes: PP_4549 or PP_4550 or PP_2213

85. acyl CoA dehydrogenase Phenylnonanoyl CoA, EC 1.3.99.2
   FAD + Phenyl nonanoyl CoA Phe C90CoA <-> FADH2 + Phenyl nona 2 enoyl CoA  (cytosol)
   Genes: PP_1893 or PP_0368

86. 3 hydroxyacyl CoA dehydratase 3 hydroxyphenylnonanoyl CoA, EC 4.2.1.17
   H2O + Phenyl nona 2 enoyl CoA <-> 3 Hydroxyphenylnonanoyl CoA  (cytosol)
   Genes: PP_2217 or PP_2136

87. 3 hydroxyacyl CoA dehydrogenase 3 oxophenynonanoyl CoA, EC 1.1.1.35
   3 Hydroxyphenylnonanoyl CoA + NAD+ -> 3 Oxophenylnonanoyl CoA + H+ + NADH  (cytosol)
   Genes: PP_2136

88. acetyl CoA C acyltransferase 3 oxophenylnonanoyl CoA, EC 2.3.1.16
   3 Oxophenylnonanoyl CoA + CoA -> Acetyl-CoA + Phenyl Heptanoyl CoA Phe C70CoA  (cytosol)
   Genes: PP_2137

89. fatty acid CoA ligase 6 acetylthiohexanoate transport via vectoral Co A coupling, EC 6.2.1.3
   6 acetylthiohexanoic acid [compartment p] + ATP [cytosol] + CoA [cytosol] + H+ [compartment p] -> 6 Acetylthiohexanoyl CoA [cytosol] + AMP [cytosol] + H+ [cytosol] + Diphosphate [cytosol]
   Genes: PP_4549 or PP_4550 or PP_2213

90. acyl CoA dehydrogenase 6 acetylthiohexanoyl CoA, EC 1.3.99.2
   6 Acetylthiohexanoyl CoA + FAD <-> 6 acetylthiohex 2 enoyl CoA + FADH2  (cytosol)
   Genes: PP_1893

91. 3 hydroxyacyl CoA dehydratase 3 hydroxy 6 acetylthiohexanoyl CoA, EC 4.2.1.17
   6 acetylthiohex 2 enoyl CoA + H2O <-> 3 Hydroxy 6 acetylthiohexanoyl CoA  (cytosol)
   Genes: PP_2217 or PP_2136

92. 3 hydroxyacyl CoA dehydrogenase 3 oxo 6acetylthiohexanoyl CoA, EC 1.1.1.35
   3 Hydroxy 6 acetylthiohexanoyl CoA + NAD+ -> 3 Oxo 6 acetylthiohexanoyl CoA + H+ + NADH  (cytosol)
   Genes: PP_2136 or PP_2214

93. acetyl CoA C acyltransferase 3 oxo 6 acetylthiohexanoyl CoA, EC 2.3.1.16
   3 Oxo 6 acetylthiohexanoyl CoA + CoA -> 4 Acetylthiobutanoyl CoA + Acetyl-CoA  (cytosol)
   Genes: PP_2215 or PP_2137

94. acyl CoA dehydrogenase 4 acetylthiobutanoyl CoA, EC 1.3.99.2
   4 Acetylthiobutanoyl CoA + FAD <-> 4 acetylthiobut 2 enoyl CoA + FADH2  (cytosol)
   Genes: PP_1893

95. 3 hydroxyacyl CoA dehydratase 3 hydroxy 4 acetylthiobutanoyl CoA, EC 4.2.1.17
   4 acetylthiobut 2 enoyl CoA + H2O <-> 3 Hydroxy 4 acetylthiobutanyl CoA  (cytosol)
   Genes: PP_2136 or PP_2217

96. 3 hydroxyacyl CoA dehydrogenase 3 oxo 11Z octadecenyl CoA, EC 1.1.1.35
   3 hydroxy 11Z octadecenyl CoA + NAD+ -> 3 oxo 11Z octadecenyl CoA + H+ + NADH  (cytosol)
   Genes: PP_2214 or PP_2136

97. acetyl CoA C acyltransferase cis hexadec 9 enoyl CoA, EC 2.3.1.16
   3 oxo 11Z octadecenyl CoA + CoA -> Acetyl-CoA + Hexadecenoyl-CoA (n-C16:1CoA)  (cytosol)
   Genes: PP_2137 or PP_2215

98. 3 hydroxyacyl CoA dehydrogenase 3 oxo 9Z hexadecenyl CoA, EC 1.1.1.35
   S 3 hydroxy 9Z hexadecenyl CoA + NAD+ -> 3 oxo 9Z hexadecenyl CoA + H+ + NADH  (cytosol)
   Genes: PP_2214 or PP_2136

99. acetyl CoA C acyltransferase cis tetradec 7 enoyl CoA, EC 2.3.1.16
   3 oxo 9Z hexadecenyl CoA + CoA -> Acetyl-CoA + Tetradecenoyl-CoA (n-C14:1CoA)  (cytosol)
   Genes: PP_2137 or PP_2215

100. 3 hydroxyacyl CoA dehydrogenase 3 oxo 7Z tetradecenyl CoA, EC 1.1.1.35
   S 3 hydroxy 7Z tetradecenyl CoA + NAD+ -> 3 oxo 7Z tetradecenyl CoA + H+ + NADH  (cytosol)
   Genes: PP_2214 or PP_2136

101. acetyl CoA C acyltransferase cis dodedec 5 enoyl CoA C121d5, EC 2.3.1.16
   3 oxo 7Z tetradecenyl CoA + CoA -> Acetyl-CoA + Cis dodedec 5 enoyl CoA  (cytosol)
   Genes: PP_2137 or PP_2215

102. 3 hydroxyacyl CoA dehydrogenase 3 oxo 5Z dodedecenyl CoA, EC 1.1.1.35
   S 3 hydroxy 5Z dodedecenyl CoA + NAD+ -> 3 oxo 5Z dodedecenyl CoA + H+ + NADH  (cytosol)
   Genes: PP_2214 or PP_2136

103. acetyl CoA C acyltransferase cis dec 3 enoyl CoA C101d3, EC 2.3.1.16
   3 oxo 5Z dodedecenyl CoA + CoA -> Acetyl-CoA + 1-decanoyl-CoA  (cytosol)
   Genes: PP_2215 or PP_2137

104. decenyl coa cis trans isomerization cis dec 3 enoyl CoA, EC 5.3.3.8
   1-decanoyl-CoA -> Trans-Dec-2-enoyl-CoA  (cytosol)
   Genes: PP_2136

105. 3 hydroxyacyl CoA dehydrogenase 3 oxo 9Z octadecenyl CoA, EC 1.1.1.35
   S 3 hydroxy 9Z octadecenyl CoA + NAD+ -> 3 oxo 9Z octadecenyl CoA + H+ + NADH  (cytosol)
   Genes: PP_2214 or PP_2136

106. acetyl CoA C acyltransferase cis hexadec 7 enoyl CoA, EC 2.3.1.16
   3 oxo 9Z octadecenyl CoA + CoA -> Acetyl-CoA + Cis hexadec 7 enoyl CoA  (cytosol)
   Genes: PP_2137 or PP_2215

107. 3 hydroxyacyl CoA dehydrogenase 3 oxo 7Z hexadecenyl CoA, EC 1.1.1.35
   S 3 hydroxy 7Z hexadecenyl CoA + NAD+ -> 3 oxo 7Z hexadecenyl CoA + H+ + NADH  (cytosol)
   Genes: PP_2214 or PP_2136

108. acetyl CoA C acyltransferase cis tetradec 5 enoyl CoA, EC 2.3.1.16
   3 oxo 7Z hexadecenyl CoA + CoA -> Acetyl-CoA + Cis tetradec 5 enoyl CoATetradecenoyl CoA n C141d5CoA  (cytosol)
   Genes: PP_2137 or PP_2215

109. 3 hydroxyacyl CoA dehydrogenase 3 oxo 5Z tetradecenyl CoA, EC 1.1.1.35
   3-hydroxy-(5Z)-dodecenoyl-CoA + NAD+ -> 3 oxo 5Z tetradecenyl CoA + H+ + NADH  (cytosol)
   Genes: PP_2214 or PP_2136

110. acetyl CoA C acyltransferase cis dodedec 3 enoyl CoA C121d3, EC 2.3.1.16
   3 oxo 5Z tetradecenyl CoA + CoA -> Acetyl-CoA + Cis dodedec 3 enoyl CoAdodedecenoyl CoA n C121d3CoA  (cytosol)
   Genes: PP_2137 or PP_2215

111. dodecenyl coa cis trans isomerization cis dodec 3 enoyl CoA, EC 5.3.3.8
   Cis dodedec 3 enoyl CoAdodedecenoyl CoA n C121d3CoA -> Trans-Dodec-2-enoyl-CoA  (cytosol)
   Genes: PP_2136

112. 3 hydroxyacyl CoA dehydrogenase 3 oxo 6Z octadecenyl CoA, EC 1.1.1.35
   S 3 hydroxy 6Z octadecenyl CoA + NAD+ -> 3 oxo 6Z octadecenyl CoA + H+ + NADH  (cytosol)
   Genes: PP_2214 or PP_2136

113. acetyl CoA C acyltransferase cis hexadec 4 enoyl CoA, EC 2.3.1.16
   3 oxo 6Z octadecenyl CoA + CoA -> Acetyl-CoA + Cis hexadec 4 enoyl CoA  (cytosol)
   Genes: PP_2137 or PP_2215

114. 3 hydroxyacyl CoA dehydrogenase 3 oxo 4Z hexadecenyl CoA, EC 1.1.1.35
   S 3 hydroxy 4Z hexadecenyl CoA + NAD+ -> 3 oxo 4Z hexadecenyl CoA + H+ + NADH  (cytosol)
   Genes: PP_2214 or PP_2136

115. acetyl CoA C acyltransferase cis tetradec 2 enoyl CoA, EC 2.3.1.16
   3 oxo 4Z hexadecenyl CoA + CoA -> Acetyl-CoA + Cis tetradec 2 enoyl CoATetradecenoyl CoA n C141 2Z CoA  (cytosol)
   Genes: PP_2137 or PP_2215

116. cis trans enoyl CoA isomerase cis tetradec 2 enoyl CoA
   Cis tetradec 2 enoyl CoATetradecenoyl CoA n C141 2Z CoA <-> Trans-Tetradec-2-enoyl-CoA  (cytosol)

117. 3 hydroxyacyl CoA dehydrogenase 3 oxo 9Z 12Z octadec dienyl CoA, EC 1.1.1.35
   S 3 hydroxy 9Z 12Z octadecedienyl CoA + NAD+ -> 3 oxo 9Z 12Z octadec dienyl CoA + H+ + NADH  (cytosol)
   Genes: PP_2214 or PP_2136

118. acetyl CoA C acyltransferase cis cis hexadec 7 10 dienoyl CoA, EC 2.3.1.16
   3 oxo 9Z 12Z octadec dienyl CoA + CoA -> Acetyl-CoA + Cis cis hexadec 7 10 dienoyl CoA  (cytosol)
   Genes: PP_2137 or PP_2215

119. 3 hydroxyacyl CoA dehydrogenase 3 oxo 7Z 10Z hexadec dienyl CoA, EC 1.1.1.35
   3-hydroxy-(7Z,10Z)-hexadecadienoyl-CoA + NAD+ -> 3-oxo-(7Z,10Z)-hexadecadienoyl-CoA + H+ + NADH  (cytosol)
   Genes: PP_2214 or PP_2136

120. acetyl CoA C acyltransferase cis cis tetradec 5 8 dienoyl CoA, EC 2.3.1.16
   3-oxo-(7Z,10Z)-hexadecadienoyl-CoA + CoA -> Acetyl-CoA + Cis cis tetradec 5 8 dienoyl CoA  (cytosol)
   Genes: PP_2137 or PP_2215

121. 3 hydroxyacyl CoA dehydrogenase 3 oxo 5Z 8Z tetradec dienyl CoA, EC 1.1.1.35
   S 3 hydroxy 5Z 8Z tetradecedienyl CoA + NAD+ -> 3 oxo 5Z 8Z tetradec dienyl CoA + H+ + NADH  (cytosol)
   Genes: PP_2214 or PP_2136

122. acetyl CoA C acyltransferase cis cis dodedec 3 6 dienoyl CoA, EC 2.3.1.16
   3 oxo 5Z 8Z tetradec dienyl CoA + CoA -> Acetyl-CoA + Cis cis dodedec 3 6 dienoyl CoA  (cytosol)
   Genes: PP_2137 or PP_2215

123. cis trans isomerization cis trans isomerization 3Z 6Z dodec dienoyl CoA, EC 5.3.3.8
   Cis cis dodedec 3 6 dienoyl CoA -> Trans cis dodedec 2 6 dienoyl CoA  (cytosol)
   Genes: PP_2136

124. 3 hydroxyacyl CoA dehydrogenase 3 oxo 6Z dodedecenyl CoA, EC 1.1.1.35
   S 3 hydroxy 6Z dodedecenyl CoA + NAD+ -> 3 oxo 6Z dodedecenyl CoA + H+ + NADH  (cytosol)
   Genes: PP_2214 or PP_2136

125. acetyl CoA C acyltransferase 4 cis decenoyl CoA, EC 2.3.1.16
   3 oxo 6Z dodedecenyl CoA + CoA -> Acetyl-CoA + 4 cis decenoyl CoA  (cytosol)
   Genes: PP_2137 or PP_2215

126. 3 hydroxyacyl CoA dehydrogenase 3 oxo 4Z decenyl CoA, EC 1.1.1.35
   3 Hydroxy 4Z decenoyl CoA + NAD+ -> 3 oxo 4Z decenoyl CoA + H+ + NADH  (cytosol)
   Genes: PP_2214 or PP_2136

127. triacylglycerol lipase extracellular hexadecanoate, EC 3.1.1.23
   H2O + Triacylglycerol hexadecanoate -> 1,2-Diacyl-sn-glycerol (dihexadecanoyl, n-C16:0) + H+ + Hexadecanoate (n-C16:0)  (extracellular space)
   Genes: PP_4854

128. Diacyl sn glycerol lipase extracellular hexadecanoate, EC 3.1.1.3
   1,2-Diacyl-sn-glycerol (dihexadecanoyl, n-C16:0) + H2O -> 1 Acyl sn glycerol hexadecanoate + H+ + Hexadecanoate (n-C16:0)  (extracellular space)
   Genes: PP_4854

129. acylglycerol lipase extracellular hexadecanoate, EC 3.1.1.23
   1 Acyl sn glycerol hexadecanoate + H2O -> Glycerol + H+ + Hexadecanoate (n-C16:0)  (extracellular space)
   Genes: PP_4854

130. triacylglycerol lipase extracellular octadecanoate, EC 3.1.1.23
   H2O + Triacylglycerol octadecanoate -> 1,2-Diacyl-sn-glycerol (dioctadecanoyl, n-C18:0) + H+ + Octadecanoate (n-C18:0)  (extracellular space)
   Genes: PP_4854

131. Diacyl sn glycerol lipase extracellular octadecanoate, EC 3.1.1.3
   1,2-Diacyl-sn-glycerol (dioctadecanoyl, n-C18:0) + H2O -> 1 Acyl sn glycerol octadecanoate + H+ + Octadecanoate (n-C18:0)  (extracellular space)
   Genes: PP_4854

132. acylglycerol lipase extracellular octadecanoate, EC 3.1.1.23
   1 Acyl sn glycerol octadecanoate + H2O -> Glycerol + H+ + Octadecanoate (n-C18:0)  (extracellular space)
   Genes: PP_4854

133. triacylglycerol lipase extracellular nC181d9, EC 3.1.1.23
   H2O + Triacylglycerol nC181d9 -> 1 2 Diacyl sn glycerol nC181d9 + H+ + Octadecenoate (n-C18:1)  (extracellular space)
   Genes: PP_4854

134. Diacyl sn glycerol lipase extracellular nC181d9, EC 3.1.1.3
   1 2 Diacyl sn glycerol nC181d9 + H2O -> 1 Acyl sn glycerol nC181d9 + H+ + Octadecenoate (n-C18:1)  (extracellular space)
   Genes: PP_4854

135. acylglycerol lipase extracellular nC181d9, EC 3.1.1.23
   1 Acyl sn glycerol nC181d9 + H2O -> Glycerol + H+ + Octadecenoate (n-C18:1)  (extracellular space)
   Genes: PP_4854

136. triacylglycerol lipase extracellular nC181d9d12, EC 3.1.1.23
   H2O + Triacylglycerol nC182d9d12 -> 1 2 Diacyl sn glycerol nC182d9d12 + H+ + Linoleic acid (all cis C18:2) n-6  (extracellular space)
   Genes: PP_4854

137. Diacyl sn glycerol lipase extracellular nC181d9d12, EC 3.1.1.3
   1 2 Diacyl sn glycerol nC182d9d12 + H2O -> 1 Acyl sn glycerol nC182d9d12 + H+ + Linoleic acid (all cis C18:2) n-6  (extracellular space)
   Genes: PP_4854

138. acylglycerol lipase extracellular nC181d9d12, EC 3.1.1.23
   1 Acyl sn glycerol nC182d9d12 + H2O -> Glycerol + H+ + Linoleic acid (all cis C18:2) n-6  (extracellular space)
   Genes: PP_4854

139. 3R_3_Hydroxypentanoyl_CoA reductase
   3-Hydroxypentoyl-CoA + NADP+ -> 3 Oxopentanoyl CoA + H+ + NADPH  (cytosol)
   Genes: PP_2136

140. 3_Oxopentanoyl_CoA thiolase
   3 Oxopentanoyl CoA + CoA -> Acetyl-CoA + Propanoyl-CoA  (cytosol)
   Genes: PP_2137

Genes: PP_2136, PP_2008, PP_1893, PP_0368, PP_4854, PP_2217, PP_4762, PP_4549, PP_4550, PP_2213, PP_2214, PP_2137, PP_2215